Lactobacillus reuteri strain 1366 (Tjmoutinho/Lactobacillus): One carbon pool by folate
Organism: Limosilactobacillus reuteri
9 reactions and 6 genes.
The model file names no subsystems; reactions are grouped by the subsystem or pathway that their identifiers have in BiGG, VMH, KEGG or MetaCyc, so a group may be only a fragment of its pathway.

reaction | equation | compartment | EC | gene rule | PMID
rxn00907_c: 5,10-methylenetetrahydrofolate:NADP+ oxidoreductase | NADP + 5-10-Methylenetetrahydrofolate <-> NADPH + 5-10-Methenyltetrahydrofolate | cytosol | 1.5.1.5 | 1598_._291_._peg_._930 and 1598_._291_._peg_._930 | -
rxn01211_c: 5,10-Methenyltetrahydrofolate 5-hydrolase(decyclizing) | H2O + 5-10-Methenyltetrahydrofolate <-> H+ + 10-Formyltetrahydrofolate | cytosol | 3.5.4.9 | 1598_._291_._peg_._482 or (1598_._291_._peg_._930 and 1598_._291_._peg_._930) | -
rxn00690_c: Formate:tetrahydrofolate ligase (ADP-forming) | ATP + Formate + Tetrahydrofolate <-> ADP + Phosphate + 10-Formyltetrahydrofolate | cytosol | 6.3.4.3 | 1598_._291_._peg_._482 | -
rxn03005_c: rxn03005 | 2 H+ + Tetrahydrofolate + N-Formyl-GAR <-> H2O + 5-10-Methenyltetrahydrofolate + GAR | cytosol | 2.1.2.2 | 1598_._291_._peg_._464 | -
rxn01652_c: S-Aminomethyldihydrolipoylprotein:(6S)-tetrahydrofolate aminomethyltransferase (ammonia-forming) | H2O + 5-10-Methenyltetrahydrofolate <-> H+ + 5-Formyltetrahydrofolate | cytosol | 2.1.2.10 | 1598_._291_._peg_._464 | -
rxn02283_c: 5-Formyltetrahydrofolate:L-glutamate N-formiminotransferase | L-Glutamate + 5-Formyltetrahydrofolate <-> H+ + Tetrahydrofolate + N-Formyl-L-glutamate | cytosol | 2.1.2.5 | 1598_._291_._peg_._918 | -
rxn00686_c: 5,6,7,8-Tetrahydrofolate:NADP+ oxidoreductase | NADP + Tetrahydrofolate <-> NADPH + H+ + Dihydrofolate | cytosol | 1.5.1.3 | 1598_._291_._peg_._205 | -
rxn01602_c: Dihydrofolate:NADP+ oxidoreductase | NADP + Dihydrofolate <-> NADPH + H+ + Folate | cytosol | 1.5.1.3 | 1598_._291_._peg_._205 | -
rxn01653_c: 5-Formyltetrahydrofolate cyclo-ligase (ADP-forming) | ATP + 5-Formyltetrahydrofolate -> ADP + Phosphate + 5-10-Methenyltetrahydrofolate | cytosol | 6.3.3.2 | 1598_._291_._peg_._538 | -